Ascorbate and aldarate metabolism in an organism or community that the file does not name
Subsystem of PR_SR_Cellulose (itsamit/BovineGut), a genome-scale metabolic model of an organism or community that the file does not name. It holds 7 reactions and 10 genes.
The model file names no subsystems; reactions are grouped by the subsystem or pathway that their identifiers have in BiGG, VMH, KEGG or MetaCyc, so a group may be only a fragment of its pathway.

1. galactarate hydro lyase 5 dehydro 4 deoxy D glucarate forming (rxn03887_c0sr), EC 4.2.1.42
   D-Mucic acid => 5-Dehydro-4-deoxy-D-glucarate + H2O  (c0sr)
   Genes: fig|6666666.1104745.peg.1727

2. rxn07493 (rxn07493_c0sr), EC 2.7.7.-, 2.7.7.69
   GDP-L-galactose + Phosphate + H+ <=> L-Galactose 1-phosphate + GDP  (c0sr)
   Genes: fig|6666666.1104745.peg.602

3. L-Galactono-1,4-lactone:oxygen 3-oxidoreductase (rxn00445_c0sr), EC 1.3.3.12
   L-Galactono-1,4-lactone + O2 <=> L-Ascorbate + H2O2 + H+  (c0sr)
   Genes: fig|6666666.1104745.peg.2277

4. galactarate hydro lyase 5 dehydro 4 deoxy D glucarate forming (rxn03887_c0pr), EC 4.2.1.42
   D-Mucic acid => 5-Dehydro-4-deoxy-D-glucarate + H2O  (c0pr)
   Genes: fig|6666666.670881.peg.173 or fig|6666666.670881.peg.1501 or fig|6666666.670881.peg.2656 or fig|6666666.670881.peg.1622

5. 5-Dehydro-4-deoxy-D-glucarate hydro-lyase (decarboxylating) (rxn01634_c0pr), EC 4.2.1.41
   H+ + 5-Dehydro-4-deoxy-D-glucarate => H2O + CO2 + 2,5-Dioxopentanoate  (c0pr)
   Genes: fig|6666666.670881.peg.442

6. rxn07493 (rxn07493_c0pr), EC 2.7.7.-, 2.7.7.69
   GDP-L-galactose + Phosphate + H+ <=> L-Galactose 1-phosphate + GDP  (c0pr)
   Genes: fig|6666666.670881.peg.1953

7. 2-Dehydro-3-deoxy-L-arabinonate hydro-lyase (rxn01633_c0pr), EC 4.2.1.141, 4.2.1.43
   2-Dehydro-3-deoxy-L-pentonate => H2O + 2,5-Dioxopentanoate  (c0pr)
   Genes: fig|6666666.670881.peg.1449

Genes: fig|6666666.1104745.peg.1727, fig|6666666.1104745.peg.602, fig|6666666.1104745.peg.2277, fig|6666666.670881.peg.173, fig|6666666.670881.peg.1501, fig|6666666.670881.peg.2656, fig|6666666.670881.peg.1622, fig|6666666.670881.peg.442, fig|6666666.670881.peg.1953, fig|6666666.670881.peg.1449